Path2Models BMID000000140286: Benzoate degradation
Organism: Treponema brennaborense (strain DSM 12168 / CIP 105900 / DD5/3)
7 reactions and 5 genes.
The model assigns no subsystems; reactions are grouped by the KEGG pathway of their KEGG reaction, so a group may be only a fragment of its pathway. Arrows are two-way because the pipeline did not curate directions.

reaction | equation | compartment | EC | gene rule | PMID
2,3-dihydroxybenzoate carboxy-lyase | H(+) + 2,3-dihydroxybenzoate ⇌ CO(2) + catechol | intracellular | 4.1.1.46 | MetaCyc_GHVD_1060_MONOMER | -
4-Oxalocrotonate carboxy-lyase | H(+) + (3E)-2-oxohex-3-enedioate ⇌ CO(2) + 2-Hydroxy-2,4-pentadienoate | intracellular | 4.1.1.77 | - | -
Glutaconyl-1-CoA carboxy-lyase | H(+) + trans-glutaconyl-CoA ⇌ CO(2) + crotonoyl-CoA(4-) | intracellular | 1.3.8.6, 4.1.1.70 | MetaCyc_GHVD_631_MONOMER | -
4-Hydroxybenzoyl-CoA hydrolase | H2O + 4-hydroxybenzoyl-CoA(4-) ⇌ H(+) + CoA + 4-hydroxybenzoate | intracellular | 3.1.2.23 | MetaCyc_GHVD_531_MONOMER | -
4-hydroxy-2-oxopentanoate pyruvate-lyase (acetaldehyde-forming) | pyruvate + acetaldehyde ⇌ 4-hydroxy-2-oxopentanoate | intracellular | 4.1.3.39 | Trebr_0812 | -
2-Hydroxymuconate semialdehyde:NAD+ 6-oxidoreductase | 2-Hydroxymuconate semialdehyde + H2O + NAD(+) ⇌ H(+) + NADH(2-) + (3E)-2-oxohex-3-enedioate | intracellular | 1.2.1.-, 1.2.1.32, 1.2.1.85 | MetaCyc_GHVD_2468_MONOMER | -
acetaldehyde:NAD+ oxidoreductase (CoA-acetylating) | H(+) + NADH(2-) + acetyl-CoA(4-) ⇌ CoA + acetaldehyde + NAD(+) | intracellular | 1.2.1.10 | MetaCyc_GHVD_2468_MONOMER | -

Genes: Trebr_0812, MetaCyc_GHVD_1060_MONOMER, MetaCyc_GHVD_2468_MONOMER, MetaCyc_GHVD_531_MONOMER, MetaCyc_GHVD_631_MONOMER